One subsystem of 1196160.3 (emmamglass/PATHGENN), a genome-scale metabolic model of Listeria monocytogenes serotype 4b str. 81-0592: 19 reactions and 29 genes.
The model file names no subsystems; reactions are grouped by the subsystem or pathway that their identifiers have in BiGG, VMH, KEGG or MetaCyc, so a group may be only a fragment of its pathway.
Gene identifiers with a prefix, such as haa:A5892_18630, appear to be sequence matches in KEGG and can belong to other species.

reaction | equation | compartment | EC | gene rule | PMID
L-Arogenate hydro-lyase (decarboxylating) | Pretyrosine + H+ → CO2 + L-Phenylalanine + H2O | cytosol | 4.2.1.51, 4.2.1.91 | haa:A5892_18630 or ror:RORB6_24320 or lmf:LMOf2365_1555 or spt:SPA1000 or mmes:MMSR116_04655 | -
Shikimate 5-Dehydrogenase | Shikimate + NADP ⇌ 3-Dehydroshikimate + NADPH + H+ | cytosol | 1.1.1.25, 1.1.1.282 | lmf:LMOf2365_1509 or lmo:lmo0490 or lmf:LMOf2365_2269 or puv:PUV_21100 | -
3-DEHYDROQUINATE-DEHYDRATASE-RXN | 5-Dehydroquinate ⇌ H2O + 3-Dehydroshikimate | cytosol | 4.2.1.10 | lmf:LMOf2365_0521 or puv:PUV_21100 | -
L-arogenate:2-oxoglutarate aminotransferase | Oxaloacetate + Pretyrosine ⇌ L-Aspartate + Prephenate | cytosol | 2.6.1.57, 2.6.1.78 | mdv:C5Q96_00430 | -
Prephenate Dehydratase | Prephenate + H+ → Phenylpyruvate + H2O + CO2 | cytosol | 4.2.1.51, 4.2.1.91 | haa:A5892_18630 or ror:RORB6_24320 or lmf:LMOf2365_1555 or spt:SPA1000 or mmes:MMSR116_04655 | -
Prephenate Dehydrogenase | NAD + Prephenate → NADH + CO2 + p-hydroxyphenylpyruvate | cytosol | 1.3.1.12 | lmf:LMOf2365_1953 | -
Dahpsyn-Rxn.N | H2O + Phosphoenolpyruvate + D-Erythrose4-phosphate → Phosphate + DAHP | cytosol | 2.5.1.54, 4.1.2.15 | lmo:lmo1600 | -
3-Dehydroquinate-Synthase-Rxn.D | DAHP → 5-Dehydroquinate + Phosphate | cytosol | 4.2.3.4 | lmf:LMOf2365_1956 | -
ATP:shikimate 3-phosphotransferase | ATP + Shikimate ⇌ ADP + H+ + 3-phosphoshikimate | cytosol | 2.7.1.71 | lmf:LMOf2365_1774 | -
3-Phosphoshikimate 1-Carboxyvinyltransferase | 3-phosphoshikimate + Phosphoenolpyruvate → 5-O--1-Carboxyvinyl-3-phosphoshikimate + Phosphate | cytosol | 2.5.1.19 | emg:BBD33_02220 or lmf:LMOf2365_1952 | -
Chorismate Synthase | 5-O--1-Carboxyvinyl-3-phosphoshikimate → Phosphate + Chorismate | cytosol | 4.2.3.5 | lmf:LMOf2365_1957 | -
ANS | Chorismate + L-Glutamine → Anthranilate + Pyruvate + L-Glutamate + H+ | cytosol | 4.1.3.27 | sen:SACE_5354 or lmf:LMOf2365_1655 or lmf:LMOf2365_1654 or lmf:LMOf2365_2736 | -
ANPRT | Anthranilate + PRPP → N-5-phosphoribosyl-anthranilate + PPi + H+ | cytosol | 2.4.2.18 | daa:AKL17_1428 or lmf:LMOf2365_1653 | -
Pra Isomerase | N-5-phosphoribosyl-anthranilate ⇌ 1-(2-carboxyphenylamino)-1-deoxyribulose 5-phosphate | cytosol | 5.3.1.24 | lmf:LMOf2365_1651 | -
1-(2-Carboxyphenylamino)-1-deoxy-D-ribulose-5-phosphate | 1-(2-carboxyphenylamino)-1-deoxyribulose 5-phosphate + H+ → H2O + CO2 + Indoleglycerol phosphate | cytosol | 4.1.1.48 | lmf:LMOf2365_1652 | -
(1S,2R)-1-C-(Indol-3-Yl)Glycerol 3-Phosphate D-Glyceraldehyde-3-Phosphate-Lyase | Indoleglycerol phosphate ⇌ indol + Glyceraldehyde3-phosphate | cytosol | 4.1.2.8, 4.2.1.20 | lmf:LMOf2365_1650 or lmf:LMOf2365_1649 | -
L-Serine hydro-lyase (adding indoleglycerol-phosphate) | L-Serine + indol → L-Tryptophan + H2O | cytosol | 4.2.1.122, 4.2.1.20 | lmf:LMOf2365_1650 or lmf:LMOf2365_1649 | -
Chorismate Pyruvate-Lyase (Amino-Accepting; Anthranilate-Forming) | NH3 + Chorismate → H2O + Pyruvate + H+ + Anthranilate | cytosol | 4.1.3.27 | sen:SACE_5354 or lmf:LMOf2365_1655 or lmf:LMOf2365_1654 or lmf:LMOf2365_2736 | -
Chorismate Mutase | Chorismate → Prephenate | cytosol | 5.4.99.5 | lmf:LMOf2365_1955 or lmo:lmo1600 | -

Genes: lmf:LMOf2365_1650, lmf:LMOf2365_1649, haa:A5892_18630, ror:RORB6_24320, lmf:LMOf2365_1555, spt:SPA1000, mmes:MMSR116_04655, lmf:LMOf2365_1956, lmf:LMOf2365_1509, lmo:lmo0490, lmf:LMOf2365_2269, puv:PUV_21100, sen:SACE_5354, lmf:LMOf2365_1655, lmf:LMOf2365_1654, lmf:LMOf2365_2736, daa:AKL17_1428, lmf:LMOf2365_1653, lmf:LMOf2365_0521, lmf:LMOf2365_1955, lmo:lmo1600, mdv:C5Q96_00430, lmf:LMOf2365_1652, emg:BBD33_02220, lmf:LMOf2365_1952, lmf:LMOf2365_1957, lmf:LMOf2365_1953, lmf:LMOf2365_1651, lmf:LMOf2365_1774

Subsystem: Phenylalanine, tyrosine and tryptophan biosynthesis